Cardiolipin Biosynthesis CL(a-13:0/i-13:0/i-15:0/i-24:0)[rac] (SMP0379656)

Organism: Homo sapiens
Category: Metabolite Pathway / Metabolic

Description:
Cardiolipin (CL) is an important component of the inner mitochondrial membrane where it constitutes about 20% of the total lipid composition. It is essential for the optimal function of numerous enzymes that are involved in mitochondrial energy metabolism (Wikipedia). Cardiolipin biosynthesis occurs mainly in the mitochondria, but there also exists an alternative synthesis route for CDP-diacylglycerol that takes place in the endoplasmic reticulum. This second route may supplement this pathway. All membrane-localized enzymes are coloured dark green in the image. First, dihydroxyacetone phosphate (or glycerone phosphate) from glycolysis is used by the cytosolic enzyme glycerol-3-phosphate dehydrogenase [NAD(+)] to synthesize sn-glycerol 3-phosphate. Second, the mitochondrial outer membrane enzyme glycerol-3-phosphate acyltransferase esterifies an acyl-group to the sn-1 position of sn-glycerol 3-phosphate to form 1-acyl-sn-glycerol 3-phosphate (lysophosphatidic acid or LPA). Third, the enzyme 1-acyl-sn-glycerol-3-phosphate acyltransferase converts LPA into phosphatidic acid (PA or 1,2-diacyl-sn-glycerol 3-phosphate) by esterifying an acyl-group to the sn-2 position of the glycerol backbone. PA is then transferred to the inner mitochondrial membrane to continue cardiolipin synthesis. Fourth, magnesium-dependent phosphatidate cytidylyltransferase catalyzes the conversion of PA into CDP-diacylglycerol. Fifth, CDP-diacylglycerol--glycerol-3-phosphate 3-phosphatidyltransferase synthesizes phosphatidylglycerophosphate (PGP). Sixth, phosphatidylglycerophosphatase and protein-tyrosine phosphatase dephosphorylates PGP to form phosphatidylglycerol (PG). Last, cardiolipin synthase catalyzes the synthesis of cardiolipin by transferring a phosphatidyl group from a second CDP-diacylglycerol to PG. It requires a divalent metal cation cofactor.

Reactions among these elements:
1. Dihydroxyacetone phosphate + NADH => Glycerol 3-phosphate + NAD; enzyme: Glycerol-3-phosphate dehydrogenase [NAD(+)], cytoplasmic (GPD1)
2. Anteisotridecanoyl-CoA + Glycerol 3-phosphate => Coenzyme A + LysoPA(a-13:0/0:0); enzyme: Glycerol-3-phosphate acyltransferase (GPAM)
3. LysoPA(a-13:0/0:0) + Isotridecanoyl-CoA => PA(a-13:0/i-13:0) + Coenzyme A; enzyme: 1-Acyl-sn-glycerol-3-phosphate acyltransferase epsilon (AGPAT5)
4. Cytidine triphosphate + PA(a-13:0/i-13:0) => Pyrophosphate + CDP-DG(a-13:0/i-13:0); enzyme: Phosphatidate cytidylyltransferase 2 (CDS2)
5. CDP-DG(a-13:0/i-13:0) + Glycerol 3-phosphate => PGP(a-13:0/i-13:0) + Cytidine monophosphate; enzyme: CDP-diacylglycerol--glycerol-3-phosphate 3-phosphatidyltransferase, mitochondrial (PGS1)

Proteins:
Glycerol-3-phosphate dehydrogenase [NAD(+)], cytoplasmic (GPD1, P21695); 1-Acyl-sn-glycerol-3-phosphate acyltransferase epsilon (AGPAT5, Q9NUQ2); Phosphatidate cytidylyltransferase 2 (CDS2, O95674); CDP-diacylglycerol--glycerol-3-phosphate 3-phosphatidyltransferase, mitochondrial (PGS1, Q32NB8); Phosphatidylglycerophosphatase and protein-tyrosine phosphatase 1 (PTPMT1, Q8WUK0); Cardiolipin synthase (CRLS1, Q9UJA2); Glycerol-3-phosphate acyltransferase

Genes in the diagram:
GPAM

Metabolites:
Anteisotridecanoyl-CoA; CDP-DG(a-13:0/i-13:0); CDP-DG(i-15:0/i-24:0); Coenzyme A; Cytidine monophosphate; Cytidine triphosphate; Dihydroxyacetone phosphate; Glycerol 3-phosphate; Hydrogen Ion; Isotridecanoyl-CoA; LysoPA(a-13:0/0:0); NAD; NADH; PA(a-13:0/i-13:0); PG(16:0/16:0); PGP(a-13:0/i-13:0); Phosphate; Pyrophosphate; Water

References:
PMID 16678169, PMID 21173190, PMID 22409430, PMID 16460752, PMID 24549054, PMID 7772607, PMID 14702039, PMID 17974005